Metabolic pathways - Clavibacter californiensis (part 4 of 6)
KEGG pathway ccaf01100
Organism: Clavibacter californiensis (Prokaryotes > Bacteria > Actinomycetota > Clavibacter)
Genes are placed on KEGG's reference pathway by orthology. The organism may not use every step.
Only part of this genome's gene assignments is listed here.

## Further reactions
- Catechol <=> 2-Hydroxymuconate semialdehyde. Catechol + Oxygen <=> 2-Hydroxymuconate semialdehyde (R00816, EC 1.13.11.2). Catalysed by catechol 2,3-dioxygenase: FGD68_10960.
- 4-Methylcatechol <=> 2-Hydroxy-5-methyl-cis,cis-muconic semialdehyde. 4-Methylcatechol + Oxygen <=> 2-Hydroxy-5-methyl-cis,cis-muconic semialdehyde (R05295, EC 1.13.11.2). Catalysed by catechol 2,3-dioxygenase: FGD68_10960.
- OPC8-CoA <=> trans-2-Enoyl-OPC8-CoA. OPC8-CoA + FAD <=> trans-2-Enoyl-OPC8-CoA + FADH2 (R07888, EC 1.3.3.6). Catalysed by acyl-CoA oxidase: FGD68_06110.
- 3-Oxo-OPC8-CoA <=> OPC6-CoA. OPC6-CoA + Acetyl-CoA <=> CoA + 3-Oxo-OPC8-CoA (R07891, EC 2.3.1.16). Catalysed by acetyl-CoA acyltransferase: FGD68_10740.
- OPC6-CoA <=> trans-2-Enoyl-OPC6-CoA. OPC6-CoA + FAD <=> trans-2-Enoyl-OPC6-CoA + FADH2 (R07892, EC 1.3.3.6). Catalysed by acyl-CoA oxidase: FGD68_06110.
- 3-Oxo-OPC6-CoA <=> OPC4-CoA. OPC4-CoA + Acetyl-CoA <=> CoA + 3-Oxo-OPC6-CoA (R07895, EC 2.3.1.16). Catalysed by acetyl-CoA acyltransferase: FGD68_10740.
- OPC4-CoA <=> trans-2-Enoyl-OPC4-CoA. OPC4-CoA + FAD <=> trans-2-Enoyl-OPC4-CoA + FADH2 (R07896, EC 1.3.3.6). Catalysed by acyl-CoA oxidase: FGD68_06110.
- 3-Oxo-OPC4-CoA <=> (+)-7-Isojasmonic acid CoA. (+)-7-Isojasmonic acid CoA + Acetyl-CoA <=> CoA + 3-Oxo-OPC4-CoA (R07899, EC 2.3.1.16). Catalysed by acetyl-CoA acyltransferase: FGD68_10740.
- 2-Oxoglutarate <=> L-Glutamate. L-Glutamate + NADP+ + H2O <=> 2-Oxoglutarate + Ammonia + NADPH + H+ (R00248, EC 1.4.1.13). Catalysed by glutamate synthase (NADPH) large chain: gltB (FGD68_11235); glutamate synthase (NADPH) small chain: FGD68_11230.
- D-Erythrose 4-phosphate + Glycerone phosphate <=> Sedoheptulose 1,7-bisphosphate. Sedoheptulose 1,7-bisphosphate <=> Glycerone phosphate + D-Erythrose 4-phosphate (R01829, EC 4.1.2.13). Catalysed by fructose-bisphosphate aldolase, class II: fbaA.
- GTP <=> Formamidopyrimidine nucleoside triphosphate. GTP + H2O <=> Formamidopyrimidine nucleoside triphosphate (R00428, EC 3.5.4.16). Catalysed by GTP cyclohydrolase IA: FGD68_06290.
- Formamidopyrimidine nucleoside triphosphate <=> 2,5-Diaminopyrimidine nucleoside triphosphate. Formamidopyrimidine nucleoside triphosphate + H2O <=> 2,5-Diaminopyrimidine nucleoside triphosphate + Formate (R05046, EC 3.5.4.16). Catalysed by GTP cyclohydrolase IA: FGD68_06290.
- 2,5-Diaminopyrimidine nucleoside triphosphate <=> 2,5-Diamino-6-(5'-triphosphoryl-3',4'-trihydroxy-2'-oxopentyl)-amino-4-oxopyrimidine (R05048, EC 3.5.4.16). Catalysed by GTP cyclohydrolase IA: FGD68_06290.
- 2,5-Diamino-6-(5'-triphosphoryl-3',4'-trihydroxy-2'-oxopentyl)-amino-4-oxopyrimidine <=> 7,8-Dihydroneopterin 3'-triphosphate. 7,8-Dihydroneopterin 3'-triphosphate + H2O <=> 2,5-Diamino-6-(5'-triphosphoryl-3',4'-trihydroxy-2'-oxopentyl)-amino-4-oxopyrimidine (R04639, EC 3.5.4.16). Catalysed by GTP cyclohydrolase IA: FGD68_06290.
- 7,8-Dihydroneopterin <=> 6-(Hydroxymethyl)-7,8-dihydropterin. 7,8-Dihydroneopterin <=> Glycolaldehyde + 6-(Hydroxymethyl)-7,8-dihydropterin (R03504, EC 4.1.2.25). Catalysed by dihydroneopterin aldolase / 2-amino-4-hydroxy-6-hydroxymethyldihydropteridine diphosphokinase: folK (FGD68_06305).
- 6-(Hydroxymethyl)-7,8-dihydropterin <=> 6-Hydroxymethyl-7,8-dihydropterin diphosphate. ATP + 6-(Hydroxymethyl)-7,8-dihydropterin <=> AMP + 6-Hydroxymethyl-7,8-dihydropterin diphosphate (R03503, EC 2.7.6.3). Catalysed by dihydroneopterin aldolase / 2-amino-4-hydroxy-6-hydroxymethyldihydropteridine diphosphokinase: folK.
- 6-(Hydroxymethyl)-7,8-dihydropterin <=> Dihydropteroate. 6-(Hydroxymethyl)-7,8-dihydropterin + 4-Aminobenzoate <=> Dihydropteroate + H2O (R03066, EC 2.5.1.15). Catalysed by dihydropteroate synthase: folP (FGD68_06295).
- 6-Hydroxymethyl-7,8-dihydropterin diphosphate <=> Dihydropteroate. 6-Hydroxymethyl-7,8-dihydropterin diphosphate + 4-Aminobenzoate <=> Diphosphate + Dihydropteroate (R03067, EC 2.5.1.15). Catalysed by dihydropteroate synthase: folP.
- Dihydropteroate <=> Dihydrofolate. ATP + Dihydropteroate + L-Glutamate <=> ADP + Orthophosphate + Dihydrofolate (R02237, EC 6.3.2.12, 6.3.2.17). Catalysed by dihydrofolate synthase / folylpolyglutamate synthase: FGD68_09805.
- 5'-Methylthioadenosine <=> S-Methyl-5-thio-D-ribose 1-phosphate. 5'-Methylthioadenosine + Orthophosphate <=> Adenine + S-Methyl-5-thio-D-ribose 1-phosphate (R01402, EC 2.4.2.28). Catalysed by 5'-methylthioadenosine phosphorylase: FGD68_13905.
- Uroporphyrinogen III <=> Precorrin 2. 2 S-Adenosyl-L-methionine + Uroporphyrinogen III <=> 2 S-Adenosyl-L-homocysteine + Precorrin 2 (R03194, EC 2.1.1.107). Catalysed by uroporphyrin-III C-methyltransferase: cobA (FGD68_08260).
- Dolichyl phosphate D-mannose + [Protein]-L-serine <=> (Man)1 (Ser/Thr)1. Dolichyl phosphate D-mannose + [Protein]-L-serine <=> Dolichyl phosphate + G13027 (R07620, EC 2.4.1.109). Catalysed by dolichyl-phosphate-mannose-protein mannosyltransferase: FGD68_14295.
- 5-Aminopentanoate <=> 5-Oxopentanoate. 5-Aminopentanoate + 2-Oxoglutarate <=> 5-Oxopentanoate + L-Glutamate (R02274, EC 2.6.1.48). Catalysed by 4-aminobutyrate aminotransferase / (S)-3-amino-2-methylpropionate transaminase / 5-aminovalerate transaminase: gabT.
- 5-Oxopentanoate <=> Glutarate. 5-Oxopentanoate + NAD+ + H2O <=> Glutarate + NADH + H+ (R02401, EC 1.2.1.20). Catalysed by succinate-semialdehyde dehydrogenase / glutarate-semialdehyde dehydrogenase: FGD68_02770, FGD68_06755.
- Glutaryl-CoA <=> Crotonoyl-CoA. Glutaryl-CoA + Electron-transferring flavoprotein <=> Crotonoyl-CoA + Reduced electron-transferring flavoprotein + CO2 (R02488, EC 1.3.8.6). Catalysed by glutaryl-CoA dehydrogenase: FGD68_07210.
- L-2-Aminoadipate <=> 2-Oxoadipate. L-2-Aminoadipate + 2-Oxoglutarate <=> 2-Oxoadipate + L-Glutamate (R01939, EC 2.6.1.39). Catalysed by 2-aminoadipate transaminase: FGD68_02140.
- D-Glycerate <=> 2-Phospho-D-glycerate. D-Glycerate + ATP <=> 2-Phospho-D-glycerate + ADP (R08572, EC 2.7.1.165). Catalysed by glycerate 2-kinase: FGD68_02065.
- 2-Phosphoglycolate <=> Glycolate. 2-Phosphoglycolate + H2O <=> Glycolate + Orthophosphate (R01334, EC 3.1.3.18). Catalysed by phosphoglycolate phosphatase: FGD68_01565.
- Glycolate + Oxygen <=> Glyoxylate + Hydrogen peroxide (R00475, EC 1.1.3.15). Catalysed by glycolate dehydrogenase FAD-linked subunit: FGD68_12805.
- Glyoxylate + L-Glutamate <=> 2-Oxoglutarate + Glycine. Glycine + 2-Oxoglutarate <=> Glyoxylate + L-Glutamate (R00372, EC 2.6.1.-). Catalysed by 2-aminoadipate transaminase: FGD68_02140.
- Glyoxylate <=> Glycine. L-Alanine + Glyoxylate <=> Pyruvate + Glycine (R00369, EC 2.6.1.-). Catalysed by 2-aminoadipate transaminase: FGD68_02140.
- Malonyl-[acp] methyl ester <=> 3-Ketoglutaryl-[acp] methyl ester. Malonyl-[acp] methyl ester + Malonyl-[acyl-carrier protein] <=> 3-Ketoglutaryl-[acp] methyl ester + CO2 + Acyl-carrier protein (R10115, EC 2.3.1.179). Catalysed by 3-oxoacyl-[acyl-carrier-protein] synthase II: FGD68_10500.
- 3-Ketoglutaryl-[acp] methyl ester <=> 3-Hydroxyglutaryl-[acp] methyl ester. 3-Ketoglutaryl-[acp] methyl ester + NADPH + H+ <=> 3-Hydroxyglutaryl-[acp] methyl ester + NADP+ (R10116, EC 1.1.1.100). Catalysed by 3-oxoacyl-[acyl-carrier protein] reductase: fabG, FGD68_11415.
- Glutaryl-[acp] methyl ester <=> 3-Ketopimeloyl-[acp] methyl ester. Glutaryl-[acp] methyl ester + Malonyl-[acyl-carrier protein] <=> 3-Ketopimeloyl-[acp] methyl ester + CO2 + Acyl-carrier protein (R10119, EC 2.3.1.179). Catalysed by 3-oxoacyl-[acyl-carrier-protein] synthase II: FGD68_10500.
- 3-Ketopimeloyl-[acp] methyl ester <=> 3-Hydroxypimeloyl-[acp] methyl ester. 3-Ketopimeloyl-[acp] methyl ester + NADPH + H+ <=> 3-Hydroxypimeloyl-[acp] methyl ester + NADP+ (R10120, EC 1.1.1.100). Catalysed by 3-oxoacyl-[acyl-carrier protein] reductase: fabG, FGD68_11415.
- Thiamin monophosphate <=> Thiamin diphosphate. ATP + Thiamin monophosphate <=> ADP + Thiamin diphosphate (R00617, EC 2.7.4.16). Catalysed by thiamine-monophosphate kinase: FGD68_09120.
- 2-Methoxy-6-all-trans-polyprenyl-1,4-benzoquinol <=> 5-Methoxy-2-methyl-3-(all-trans-polyprenyl)benzene-1,4-diol. S-Adenosyl-L-methionine + 2-Methoxy-6-all-trans-polyprenyl-1,4-benzoquinol <=> S-Adenosyl-L-homocysteine + 5-Methoxy-2-methyl-3-(all-trans-polyprenyl)benzene-1,4-diol (R09737, EC 2.1.1.201). Catalysed by demethylmenaquinone methyltransferase / 2-methoxy-6-polyprenyl-1,4-benzoquinol methylase: ubiE.
- UDP-glucose <=> UDP-glucuronate. UDP-glucose + H2O + 2 NAD+ <=> UDP-glucuronate + 2 NADH + 2 H+ (R00286, EC 1.1.1.22). Catalysed by UDPglucose 6-dehydrogenase: FGD68_09520.
- D-Xylulose <=> D-Xylulose 5-phosphate. ATP + D-Xylulose <=> ADP + D-Xylulose 5-phosphate (R01639, EC 2.7.1.17). Catalysed by xylulokinase: xylB (FGD68_08680).
- trans-Cinnamate <=> cis-3-(3-Carboxyethenyl)-3,5-cyclohexadiene-1,2-diol. trans-Cinnamate + Oxygen + NADH + H+ <=> cis-3-(3-Carboxyethenyl)-3,5-cyclohexadiene-1,2-diol + NAD+ (R06783, EC 1.14.12.19). Catalysed by 3-phenylpropionate/trans-cinnamate dioxygenase ferredoxin component: FGD68_11075.
- (3S)-3-Hydroxyadipyl-CoA <=> 3-Oxoadipyl-CoA. (3S)-3-Hydroxyadipyl-CoA + NAD+ <=> 3-Oxoadipyl-CoA + NADH + H+ (R06941, EC 1.1.1.157). Catalysed by 3-hydroxybutyryl-CoA dehydrogenase: FGD68_02900, FGD68_05940.
- 3-Oxoadipyl-CoA <=> Succinyl-CoA. Succinyl-CoA + Acetyl-CoA <=> CoA + 3-Oxoadipyl-CoA (R00829, EC 2.3.1.16). Catalysed by acetyl-CoA acyltransferase: FGD68_10740.
- 3-Hydroxy-L-kynurenine <=> 3-Hydroxyanthranilate. 3-Hydroxy-L-kynurenine + H2O <=> 3-Hydroxyanthranilate + L-Alanine (R02668, EC 3.7.1.3). Catalysed by kynureninase: FGD68_04555.
- Nicotinate D-ribonucleotide <=> Deamino-NAD+. ATP + Nicotinate D-ribonucleotide <=> Diphosphate + Deamino-NAD+ (R03005, EC 2.7.7.18). Catalysed by nicotinate-nucleotide adenylyltransferase: nadD (FGD68_09865).
- Deamino-NAD+ <=> NAD+. ATP + Deamino-NAD+ + Ammonia <=> AMP + Diphosphate + NAD+ (R00189, EC 6.3.1.5). Catalysed by NAD+ synthase: nadE (FGD68_09600).
- L-Leucine <=> 4-Methyl-2-oxopentanoate. L-Leucine + 2-Oxoglutarate <=> 4-Methyl-2-oxopentanoate + L-Glutamate (R01090, EC 2.6.1.42). Catalysed by branched-chain amino acid aminotransferase: FGD68_07615.
- 4-Methyl-2-oxopentanoate + Thiamin diphosphate <=> 3-Methyl-1-hydroxybutyl-ThPP + CO2 (R07601, EC 1.2.4.4). Catalysed by 2-oxoisovalerate dehydrogenase E1 component subunit alpha: FGD68_02015; 2-oxoisovalerate dehydrogenase E1 component subunit beta: FGD68_02010.
- 3-Methyl-1-hydroxybutyl-ThPP + Enzyme N6-(lipoyl)lysine <=> [Dihydrolipoyllysine-residue (2-methylpropanoyl)transferase] S-(3-methylbutanoyl)dihydrolipoyllysine + Thiamin diphosphate (R07602, EC 1.2.4.4). Catalysed by 2-oxoisovalerate dehydrogenase E1 component subunit alpha: FGD68_02015; 2-oxoisovalerate dehydrogenase E1 component subunit beta: FGD68_02010.
- [Dihydrolipoyllysine-residue (2-methylpropanoyl)transferase] S-(3-methylbutanoyl)dihydrolipoyllysine <=> 3-Methylbutanoyl-CoA + Enzyme N6-(dihydrolipoyl)lysine. 3-Methylbutanoyl-CoA + Enzyme N6-(dihydrolipoyl)lysine <=> CoA + [Dihydrolipoyllysine-residue (2-methylpropanoyl)transferase] S-(3-methylbutanoyl)dihydrolipoyllysine (R04097, EC 2.3.1.168). Catalysed by 2-oxoisovalerate dehydrogenase E2 component (dihydrolipoyl transacylase): FGD68_02005.
- Oxaloacetate <=> L-Aspartate. L-Aspartate + 2-Oxoglutarate <=> Oxaloacetate + L-Glutamate (R00355, EC 2.6.1.1). Catalysed by aspartate aminotransferase: FGD68_01130.
- (6Z,9Z,12Z,15Z,18Z,21Z)-Tetracosahexaenoyl-CoA => (2E,6Z,9Z,12Z,15Z,18Z,21Z)-Tetracosaheptaenoyl-CoA. (6Z,9Z,12Z,15Z,18Z,21Z)-Tetracosahexaenoyl-CoA + Oxygen <=> (2E,6Z,9Z,12Z,15Z,18Z,21Z)-Tetracosaheptaenoyl-CoA + Hydrogen peroxide (R07934, EC 1.3.3.6). Catalysed by acyl-CoA oxidase: FGD68_06110.
- (6Z,9Z,12Z,15Z,18Z)-Tetracosapentaenoyl-CoA => (2E,6Z,9Z,12Z,15Z,18Z)-Tetracosahexaenoyl-CoA. (6Z,9Z,12Z,15Z,18Z)-Tetracosapentaenoyl-CoA + Oxygen <=> (2E,6Z,9Z,12Z,15Z,18Z)-Tetracosahexaenoyl-CoA + Hydrogen peroxide (R07950, EC 1.3.3.6). Catalysed by acyl-CoA oxidase: FGD68_06110.
- Indoleglycerol phosphate <=> Indole. Indoleglycerol phosphate <=> Indole + D-Glyceraldehyde 3-phosphate (R02340, EC 4.2.1.20). Catalysed by tryptophan synthase alpha chain: trpA; tryptophan synthase beta chain: trpB.
- Acetate <=> Acetyl-CoA. ATP + Acetate + CoA <=> AMP + Diphosphate + Acetyl-CoA (R00235, EC 6.2.1.1). Catalysed by acetyl-CoA synthetase: acs (FGD68_06690), acs (FGD68_11380), FGD68_12130.
- 2-Oxo-3-hydroxy-4-phosphobutanoate <=> O-Phospho-4-hydroxy-L-threonine. O-Phospho-4-hydroxy-L-threonine + 2-Oxoglutarate <=> 2-Oxo-3-hydroxy-4-phosphobutanoate + L-Glutamate (R05085, EC 2.6.1.52). Catalysed by phosphoserine aminotransferase: serC.
- Pyridoxine phosphate <=> Pyridoxal phosphate. Pyridoxine phosphate + Oxygen <=> Hydrogen peroxide + Pyridoxal phosphate (R00278, EC 1.4.3.5). Catalysed by pyridoxamine 5'-phosphate oxidase: FGD68_07820.
- Thiamin monophosphate <=> Thiamine. Thiamin monophosphate + H2O <=> Thiamine + Orthophosphate (R02135, EC 3.1.3.100). Catalysed by ribosome biogenesis GTPase / thiamine phosphate phosphatase: rsgA (FGD68_08960).
- L-Threonine <=> 2-Oxobutanoate. L-Threonine <=> 2-Oxobutanoate + Ammonia (R00996, EC 4.3.1.19). Catalysed by threonine dehydratase: ilvA.
- Very-long-chain acyl-CoA <=> Very-long-chain alpha-carboxyacyl-CoA. ATP + Very-long-chain acyl-CoA + HCO3- <=> ADP + Orthophosphate + Very-long-chain alpha-carboxyacyl-CoA (R13256, EC 6.4.1.-). Catalysed by acetyl-CoA/propionyl-CoA/long-chain acyl-CoA carboxylase, biotin carboxylase, biotin carboxyl carrier protein: FGD68_07025; propionyl-CoA/long-chain acyl-CoA carboxylase carboxyl transferase subunit: FGD68_07065.
- L-Arginine <=> L-Ornithine + Urea. L-Arginine + H2O <=> L-Ornithine + Urea (R00551, EC 3.5.3.1). Catalysed by arginase: FGD68_07785.
- L-Aspartate 4-semialdehyde <=> L-2,4-Diaminobutanoate. L-Glutamate + L-Aspartate 4-semialdehyde <=> 2-Oxoglutarate + L-2,4-Diaminobutanoate (R06977, EC 2.6.1.76). Catalysed by diaminobutyrate-2-oxoglutarate transaminase: ectB (FGD68_01595).
- Propanoyl-CoA <=> Propenoyl-CoA. Propanoyl-CoA + Oxygen <=> Propenoyl-CoA + Hydrogen peroxide (R12356, EC 1.3.3.6). Catalysed by acyl-CoA oxidase: FGD68_06110.
- 3-Oxopropanoate <=> Acetyl-CoA. 3-Oxopropanoate + CoA + NAD+ <=> Acetyl-CoA + CO2 + NADH + H+ (R00705, EC 1.2.1.18, 1.2.1.27). Catalysed by malonate-semialdehyde dehydrogenase (acetylating) / methylmalonate-semialdehyde dehydrogenase: FGD68_05920.
- 3-Oxopropanoate <=> Acetyl-CoA. 3-Oxopropanoate + CoA + NADP+ <=> Acetyl-CoA + CO2 + NADPH + H+ (R00706, EC 1.2.1.18). Catalysed by malonate-semialdehyde dehydrogenase (acetylating) / methylmalonate-semialdehyde dehydrogenase: FGD68_05920.
- O-Phospho-L-homoserine <=> L-Threonine. O-Phospho-L-homoserine + H2O <=> L-Threonine + Orthophosphate (R01466, EC 4.2.3.1). Catalysed by threonine synthase: thrC (FGD68_07865).
- Ascorbate <=> L-Ascorbate 6-phosphate. Protein N(pi)-phospho-L-histidine + Ascorbate <=> Protein histidine + L-Ascorbate 6-phosphate (R07671, EC 2.7.1.194). Catalysed by ascorbate PTS system EIIA or EIIAB component: FGD68_06990; ascorbate PTS system EIIB component: FGD68_06995.
- L-Ribulose 5-phosphate <=> D-Xylulose 5-phosphate (R05850, EC 5.1.3.4). Catalysed by L-ribulose-5-phosphate 4-epimerase: FGD68_06450.
- L-Glutamate + L-Cysteine <=> gamma-L-Glutamyl-L-cysteine. ATP + L-Glutamate + L-Cysteine <=> ADP + Orthophosphate + gamma-L-Glutamyl-L-cysteine (R00894, EC 6.3.2.2). Catalysed by glutamate---cysteine ligase / carboxylate-amine ligase: FGD68_09205.
- 1D-myo-Inositol 3-phosphate <=> myo-Inositol. 1D-myo-Inositol 3-phosphate + H2O <=> myo-Inositol + Orthophosphate (R01187, EC 3.1.3.25). Catalysed by myo-inositol-1(or 4)-monophosphatase: FGD68_01180, FGD68_11950.
- 1-Acyl-sn-glycerol 3-phosphate <=> Phosphatidate. Phosphatidate + CoA <=> 1-Acyl-sn-glycerol 3-phosphate + Acyl-CoA (R02241, EC 2.3.1.51). Catalysed by 1-acyl-sn-glycerol-3-phosphate acyltransferase: FGD68_11845.
- cis-4-Hydroxy-D-proline <=> 1-Pyrroline-4-hydroxy-2-carboxylate. cis-4-Hydroxy-D-proline + Acceptor <=> 1-Pyrroline-4-hydroxy-2-carboxylate + Reduced acceptor (R11428, EC 1.5.99.-). Catalysed by D-hydroxyproline dehydrogenase subunit alpha: FGD68_06090.
- 1-Pyrroline-4-hydroxy-2-carboxylate <=> 2,5-Dioxopentanoate. 1-Pyrroline-4-hydroxy-2-carboxylate + H2O <=> 2,5-Dioxopentanoate + Ammonia (R02280, EC 3.5.4.22). Catalysed by 1-pyrroline-4-hydroxy-2-carboxylate deaminase: FGD68_06095.
- 5-(2-Hydroxyethyl)-4-methylthiazole <=> 4-Methyl-5-(2-phosphooxyethyl)thiazole. ATP + 5-(2-Hydroxyethyl)-4-methylthiazole <=> ADP + 4-Methyl-5-(2-phosphooxyethyl)thiazole (R04448, EC 2.7.1.50). Catalysed by hydroxyethylthiazole kinase: thiM (FGD68_13045).
- Sedoheptulose 7-phosphate <=> D-glycero-alpha-D-manno-Heptose 7-phosphate (R09769, EC 5.3.1.28). Catalysed by D-sedoheptulose 7-phosphate isomerase: FGD68_00675.
- Phosphatidate <=> CDP-diacylglycerol. CTP + Phosphatidate <=> Diphosphate + CDP-diacylglycerol (R01799, EC 2.7.7.41). Catalysed by phosphatidate cytidylyltransferase: FGD68_09310.
- L-Arogenate <=> L-Phenylalanine. L-Arogenate <=> L-Phenylalanine + H2O + CO2 (R00691, EC 4.2.1.51). Catalysed by prephenate dehydratase: pheA.
- Nitrite <=> Ammonia. Ammonia + 3 NAD+ + 2 H2O <=> Nitrite + 3 NADH + 3 H+ (R00787, EC 1.7.1.15). Catalysed by nitrite reductase (NADH) large subunit: nirB (FGD68_08265).
- UDP-alpha-D-galactose <=> UDP-alpha-D-galactofuranose (R00505, EC 5.4.99.9). Catalysed by UDP-galactopyranose mutase: glf (FGD68_07180).
- Hexadecanoic acid <=> Palmitoyl-CoA. ATP + Hexadecanoic acid + CoA <=> AMP + Palmitoyl-CoA + Diphosphate (R01280, EC 6.2.1.3). Catalysed by long-chain-fatty-acid---CoA ligase: FGD68_09445, FGD68_09465, FGD68_11855, FGD68_14400.
- D-Ribose 5-phosphate <=> 5-Phospho-alpha-D-ribose 1-diphosphate. ATP + D-Ribose 5-phosphate <=> AMP + 5-Phospho-alpha-D-ribose 1-diphosphate (R01049, EC 2.7.6.1). Catalysed by ribose-phosphate pyrophosphokinase: FGD68_13795.
- D-Ribose 5-phosphate + D-Glyceraldehyde 3-phosphate + L-Glutamine <=> Pyridoxal phosphate. D-Ribose 5-phosphate + D-Glyceraldehyde 3-phosphate + L-Glutamine <=> Pyridoxal phosphate + L-Glutamate + 3 H2O + Orthophosphate (R10089, EC 4.3.3.6). Catalysed by pyridoxal 5'-phosphate synthase pdxS subunit: pdxS (FGD68_11535); pyridoxal 5'-phosphate synthase pdxT subunit: pdxT (FGD68_11530).
- 2-Oxoadipate <=> Glutaryl-CoA. 2-Oxoadipate + CoA + NAD+ <=> Glutaryl-CoA + CO2 + NADH + H+ (R01933, EC 1.2.1.-). Catalysed by dihydrolipoyl dehydrogenase: lpdA.
- Malonyl-[acyl-carrier protein] + Hexadecanoyl-[acp] <=> 3-Oxostearoyl-[acp]. Hexadecanoyl-[acp] + Malonyl-[acyl-carrier protein] <=> 3-Oxostearoyl-[acp] + Acyl-carrier protein + CO2 (R07762, EC 2.3.1.179). Catalysed by 3-oxoacyl-[acyl-carrier-protein] synthase II: FGD68_10500.
- 3-Oxostearoyl-[acp] <=> (3R)-3-Hydroxyoctadecanoyl-[acyl-carrier protein]. 3-Oxostearoyl-[acp] + NADPH + H+ <=> (3R)-3-Hydroxyoctadecanoyl-[acyl-carrier protein] + NADP+ (R07763, EC 1.1.1.100). Catalysed by 3-oxoacyl-[acyl-carrier protein] reductase: fabG, FGD68_11415.
- Octanoic acid <=> [Lipoyl-carrier protein E2]-N6-octanoyl-L-lysine. ATP + Octanoic acid + Lipoyl-carrier protein E2 <=> [Lipoyl-carrier protein E2]-N6-octanoyl-L-lysine + AMP + Diphosphate (R12429, EC 6.3.1.20). Catalysed by lipoate---protein ligase: FGD68_04645.
- Retinol <=> Retinal. Retinol + NAD+ <=> Retinal + NADH + H+ (R02124, EC 1.1.1.1). Catalysed by alcohol dehydrogenase, propanol-preferring: FGD68_08455, FGD68_13105.
- CoA <=> Acyl-carrier protein. CoA + Apo-[acyl-carrier protein] <=> Adenosine 3',5'-bisphosphate + Acyl-carrier protein (R01625, EC 2.7.8.7). Catalysed by holo-[acyl-carrier protein] synthase: FGD68_00110.
- Acetoacetyl-CoA <=> (S)-3-Hydroxybutanoyl-CoA. (S)-3-Hydroxybutanoyl-CoA + NADP+ <=> Acetoacetyl-CoA + NADPH + H+ (R01976, EC 1.1.1.157). Catalysed by 3-hydroxybutyryl-CoA dehydrogenase: FGD68_02900, FGD68_05940.
- 3-Oxopropanoate <=> beta-Alanine. beta-Alanine + 2-Oxoglutarate <=> 3-Oxopropanoate + L-Glutamate (R00908, EC 2.6.1.19). Catalysed by 4-aminobutyrate aminotransferase / (S)-3-amino-2-methylpropionate transaminase / 5-aminovalerate transaminase: gabT.
- Propanoyl-CoA <=> Propanoyl phosphate. Propanoyl-CoA + Orthophosphate <=> Propanoyl phosphate + CoA (R00921, EC 2.3.1.8). Catalysed by phosphate acetyltransferase: pta.
- Propanoyl-CoA <=> 2-Methylacetoacetyl-CoA. Propanoyl-CoA + Acetyl-CoA <=> CoA + 2-Methylacetoacetyl-CoA (R00927, EC 2.3.1.16). Catalysed by acetyl-CoA acyltransferase: FGD68_10740.
- Propanoyl-CoA <=> Enzyme N6-(S-propyldihydrolipoyl)lysine. Propanoyl-CoA + Enzyme N6-(dihydrolipoyl)lysine <=> CoA + Enzyme N6-(S-propyldihydrolipoyl)lysine (R10998, EC 2.3.1.168). Catalysed by 2-oxoisovalerate dehydrogenase E2 component (dihydrolipoyl transacylase): FGD68_02005.
- 2,5-Dichloro-4-oxohex-2-enedioate <=> 2,5-Dichloro-carboxymethylenebut-2-en-4-olide. 2,5-Dichloro-carboxymethylenebut-2-en-4-olide + H2O <=> 2,5-Dichloro-4-oxohex-2-enedioate (R06835, EC 3.1.1.45). Catalysed by carboxymethylenebutenolidase: FGD68_09990.
- Fumarate <=> L-Aspartate. L-Aspartate <=> Fumarate + Ammonia (R00490, EC 4.3.1.1). Catalysed by aspartate ammonia-lyase: FGD68_12840.
- L-Glutamate <=> L-Glutamine. L-Glutamine + H2O <=> L-Glutamate + Ammonia (R00256, EC 3.5.1.2, 6.3.5.5). Catalysed by carbamoyl-phosphate synthase large subunit: carB; carbamoyl-phosphate synthase small subunit: carA; phosphoribosylformylglycinamidine synthase subunit PurQ / glutaminase: purQ.
- L-Glutamate <=> D-Glutamate (R00260, EC 5.1.1.3). Catalysed by glutamate racemase: murI (FGD68_08645).
- 2-Oxoglutarate <=> L-Glutamate. 2 L-Glutamate + NADP+ <=> L-Glutamine + 2-Oxoglutarate + NADPH + H+ (R00114, EC 1.4.1.13). Catalysed by glutamate synthase (NADPH) large chain: gltB; glutamate synthase (NADPH) small chain: FGD68_11230.
- L-Glutamate <=> (S)-1-Pyrroline-5-carboxylate. (S)-1-Pyrroline-5-carboxylate + NAD+ + 2 H2O <=> L-Glutamate + NADH + H+ (R00707, EC 1.2.1.88). Catalysed by RHH-type transcriptional regulator, proline utilization regulon repressor / proline dehydrogenase / delta 1-pyrroline-5-carboxylate dehydrogenase: FGD68_05185.
- (4R)-4-Hydroxy-2-oxoglutarate <=> L-erythro-4-Hydroxyglutamate. L-erythro-4-Hydroxyglutamate + 2-Oxoglutarate <=> (4R)-4-Hydroxy-2-oxoglutarate + L-Glutamate (R05052, EC 2.6.1.1). Catalysed by aspartate aminotransferase: FGD68_01130.
- L-erythro-4-Hydroxyglutamate <=> L-1-Pyrroline-3-hydroxy-5-carboxylate. L-1-Pyrroline-3-hydroxy-5-carboxylate + NAD+ + 2 H2O <=> L-erythro-4-Hydroxyglutamate + NADH + H+ (R04444, EC 1.2.1.88). Catalysed by RHH-type transcriptional regulator, proline utilization regulon repressor / proline dehydrogenase / delta 1-pyrroline-5-carboxylate dehydrogenase: FGD68_05185.
- L-erythro-4-Hydroxyglutamate <=> L-1-Pyrroline-3-hydroxy-5-carboxylate. L-1-Pyrroline-3-hydroxy-5-carboxylate + NADP+ + 2 H2O <=> L-erythro-4-Hydroxyglutamate + NADPH + H+ (R04445, EC 1.2.1.88). Catalysed by RHH-type transcriptional regulator, proline utilization regulon repressor / proline dehydrogenase / delta 1-pyrroline-5-carboxylate dehydrogenase: FGD68_05185.
- L-erythro-4-Hydroxyglutamate <=> L-4-Hydroxyglutamate semialdehyde. L-erythro-4-Hydroxyglutamate + NADH + H+ <=> L-4-Hydroxyglutamate semialdehyde + NAD+ + H2O (R05051, EC 1.2.1.88). Catalysed by RHH-type transcriptional regulator, proline utilization regulon repressor / proline dehydrogenase / delta 1-pyrroline-5-carboxylate dehydrogenase: FGD68_05185.
- Glyoxylate <=> Glycolate. Glycolate + Acceptor <=> Glyoxylate + Reduced acceptor (R00476, EC 1.1.99.14). Catalysed by glycolate dehydrogenase FAD-linked subunit: FGD68_12805.
- Glycine <=> L-Threonine. L-Threonine <=> Glycine + Acetaldehyde (R00751, EC 4.1.2.48). Catalysed by threonine aldolase: FGD68_04020.
- Acetate <=> Acetyl adenylate. ATP + Acetate <=> Diphosphate + Acetyl adenylate (R00316, EC 6.2.1.1). Catalysed by acetyl-CoA synthetase: acs, FGD68_12130.
- Acetyl adenylate <=> Acetyl-CoA. Acetyl adenylate + CoA <=> AMP + Acetyl-CoA (R00236, EC 6.2.1.1). Catalysed by acetyl-CoA synthetase: acs, FGD68_12130.
- Methylphosphonate <=> alpha-D-Ribose 1-methylphosphonate 5-triphosphate. ATP + Methylphosphonate <=> alpha-D-Ribose 1-methylphosphonate 5-triphosphate + Adenine (R10185, EC 2.7.8.37). Catalysed by alpha-D-ribose 1-methylphosphonate 5-triphosphate synthase subunit PhnL: phnL (FGD68_03845); alpha-D-ribose 1-methylphosphonate 5-triphosphate synthase subunit PhnI: FGD68_03860; alpha-D-ribose 1-methylphosphonate 5-triphosphate synthase subunit PhnH: phnH (FGD68_03865); alpha-D-ribose 1-methylphosphonate 5-triphosphate synthase subunit PhnG: phnG (FGD68_03870).
- alpha-D-Ribose 1-methylphosphonate 5-triphosphate <=> alpha-D-Ribose 1-methylphosphonate 5-phosphate. alpha-D-Ribose 1-methylphosphonate 5-triphosphate + H2O <=> alpha-D-Ribose 1-methylphosphonate 5-phosphate + Diphosphate (R10186, EC 3.6.1.63). Catalysed by alpha-D-ribose 1-methylphosphonate 5-triphosphate diphosphatase: FGD68_03835.
- alpha-D-Ribose 1-methylphosphonate 5-phosphate <=> alpha-D-Ribose 1,2-cyclic phosphate 5-phosphate. alpha-D-Ribose 1-methylphosphonate 5-phosphate + S-Adenosyl-L-methionine + Reduced acceptor <=> alpha-D-Ribose 1,2-cyclic phosphate 5-phosphate + Methane + L-Methionine + 5'-Deoxyadenosine + Acceptor (R10204, EC 4.7.1.1). Catalysed by alpha-D-ribose 1-methylphosphonate 5-phosphate C-P lyase: FGD68_03855.
- D-Ribose 1,5-bisphosphate <=> 5-Phospho-alpha-D-ribose 1-diphosphate. D-Ribose 1,5-bisphosphate + ATP <=> 5-Phospho-alpha-D-ribose 1-diphosphate + ADP (R06836, EC 2.7.4.23). Catalysed by ribose 1,5-bisphosphokinase: phnN (FGD68_03830).
- Pyruvate <=> Acetyl-CoA. Pyruvate + CoA + NAD+ <=> Acetyl-CoA + CO2 + NADH + H+ (R00209, EC 1.2.1.104). Catalysed by pyruvate dehydrogenase E1 component: aceE (FGD68_10525); dihydrolipoyl dehydrogenase: lpdA; pyruvate dehydrogenase E2 component (dihydrolipoyllysine-residue acetyltransferase): sucB (FGD68_10635).
- Pyruvate <=> L-Cysteine. L-Cysteine + H2O <=> Hydrogen sulfide + Pyruvate + Ammonia (R00782, EC 4.4.1.13). Catalysed by cysteine-S-conjugate beta-lyase: FGD68_02775.
- L-Cystine <=> Thiocysteine. L-Cystine + H2O <=> Pyruvate + Ammonia + Thiocysteine (R02408, EC 4.4.1.13). Catalysed by cysteine-S-conjugate beta-lyase: FGD68_02775.
- L-Cysteate <=> 3-Sulfopyruvate. L-Cysteate + 2-Oxoglutarate <=> 3-Sulfopyruvate + L-Glutamate (R02433, EC 2.6.1.1). Catalysed by aspartate aminotransferase: FGD68_01130.
- D-Alanine <=> D-Alanyl-D-alanine. ATP + 2 D-Alanine <=> ADP + Orthophosphate + D-Alanyl-D-alanine (R01150, EC 6.3.2.4). Catalysed by D-alanine-D-alanine ligase: FGD68_02145, FGD68_03180, FGD68_09105.
- Pyruvate <=> Mercaptopyruvate. Mercaptopyruvate + Thioredoxin <=> Hydrogen sulfide + Pyruvate + Thioredoxin disulfide (R03105, EC 2.8.1.2). Catalysed by thiosulfate/3-mercaptopyruvate sulfurtransferase: FGD68_10765, FGD68_14435.
- Pyruvate <=> Acetate. Pyruvate + Ubiquinone + H2O <=> Acetate + Ubiquinol + CO2 (R03145, EC 1.2.5.1). Catalysed by pyruvate dehydrogenase (quinone): FGD68_13115.
- 3-Sulfinylpyruvate <=> 3-Sulfino-L-alanine. 3-Sulfino-L-alanine + 2-Oxoglutarate <=> 3-Sulfinylpyruvate + L-Glutamate (R02619, EC 2.6.1.1). Catalysed by aspartate aminotransferase: FGD68_01130.
- L-Cysteine + [Enzyme]-cysteine <=> [Enzyme]-S-sulfanylcysteine. [Enzyme]-cysteine + L-Cysteine <=> [Enzyme]-S-sulfanylcysteine + L-Alanine (R07460, EC 2.8.1.7). Catalysed by cysteine desulfurase: FGD68_09385.
- Mercaptopyruvate <=> L-Cysteine. L-Cysteine + 2-Oxoglutarate <=> Mercaptopyruvate + Glutamate (R00896, EC 2.6.1.1). Catalysed by aspartate aminotransferase: FGD68_01130.
- Phosphoenolpyruvate <=> Pyruvate. Nucleoside triphosphate + Pyruvate <=> NDP + Phosphoenolpyruvate (R02320, EC 2.7.1.40). Catalysed by pyruvate kinase: pyk.
- 2-Oxoglutarate <=> Succinyl-CoA. 2-Oxoglutarate + CoA + NAD+ <=> Succinyl-CoA + CO2 + NADH + H+ (R08549, EC 1.2.1.105). Catalysed by dihydrolipoyl dehydrogenase: lpdA; multifunctional 2-oxoglutarate metabolism enzyme: FGD68_08985.
- D-Glutamate <=> D-Glutamine. D-Glutamine + H2O <=> D-Glutamate + Ammonia (R01579, EC 3.5.1.2). Catalysed by phosphoribosylformylglycinamidine synthase subunit PurQ / glutaminase: purQ.
- 2-Hydroxy-6-oxoocta-2,4,7-trienoate <=> 3-Vinylcatechol. 3-Vinylcatechol + Oxygen <=> 2-Hydroxy-6-oxoocta-2,4,7-trienoate (R05404, EC 1.13.11.2). Catalysed by catechol 2,3-dioxygenase: FGD68_10960.
- (S)-3-Hydroxyisobutyrate <=> (S)-Methylmalonate semialdehyde. (S)-3-Hydroxyisobutyrate + NAD+ <=> (S)-Methylmalonate semialdehyde + NADH + H+ (R05066, EC 1.1.1.31). Catalysed by 3-hydroxyisobutyrate dehydrogenase: FGD68_04505.
